One subsystem of iCN718 strain model 470.2912, a genome-scale metabolic model of Acinetobacter baumannii strain 470.2912: 17 reactions and 38 genes.

- 5-Carboxymethyl-2-hydroxymuconate -> 5-Carboxy-2-oxohept-3-enedioate in the cytosol. 5 carboxymethyl 2 hydroxymuconate delta isomerase (EC 5.3.3.10), encoded by ABAYE1465.
- 4 Maleylacetoacetate C8H6O6 -> 4 Fumarylacetoacetate C8H6O6 in the cytosol. Maleylacetoacetate isomerase (EC 5.2.1.2), encoded by ABAYE0067.
- 4 Fumarylacetoacetate C8H6O6 + H2O <-> Acetoacetate + Fumarate + H+ in the cytosol. Fumarylacetoacetase (EC 3.7.1.2), encoded by ABAYE0068.
- 3,4-Dihydroxymandelaldehyde + H+ + NADH <-> 3,4-Dihydroxyphenylethyleneglycol + NAD+ in the cytosol. 3,4-Dihydroxyphenylethyleneglycol NAD+ oxidoreductase (EC 1.1.1.1), encoded by ABAYE0763 or ABAYE1463 or ABAYE1522 or ABAYE1861 or p2ABAYE0004 or p3ABAYE0020 or p3ABAYE0024.
- 2-Oxoglutarate + L-Tyrosine <-> 3-(4-Hydroxyphenyl)pyruvate + L-Glutamate in the cytosol. Tyrosine transaminase (EC 2.6.1.1, 2.6.1.5, 2.6.1.57), encoded by ABAYE3130 or ABAYE3795 or ABAYE0951.
- 3-(4-Hydroxyphenyl)pyruvate + O2 -> CO2 + Homogentisate in the cytosol. 4 Hydroxyphenylpyruvateoxygen oxidoreductase (EC 1.13.11.27), encoded by ABAYE0064.
- Homogentisate + NADPH + O2 <-> CO2 + Genald + NADP+ in the cytosol. HGENT, no gene assigned.
- NADH + O2 + Tyramine <-> Dopamine + NAD+ in the cytosol. FBFM2, encoded by ABAYE0129 or ABAYE0435 or ABAYE2606 or ABAYE2614.
- Dopamine + O2 <-> 3,4-Dihydroxyphenylacetaldehyde + Hydrogen peroxide + Ammonium in the cytosol. CAOPT3, encoded by tynA [ABAYE1710].
- 2-L-Carboxy-2,3-dihydroindole-5,6-quinone + H+ <-> CO2 + Dopamine in the cytosol. DPCHR, encoded by ABAYE1027.
- CO2 + Dopamine <-> Dhi562 in the cytosol. DHI56, no gene assigned.
- 4-Hydroxyphenylacetaldehyde + NADPH + O2 <-> S)-4-Hydroxymandelonitrile + NADP+ in the cytosol. FBFM3, encoded by ABAYE0129 or ABAYE0435 or ABAYE2606 or ABAYE2614.
- H2O + H+ + 3-hydroxyphenylacetate + NADH + O2 <-> 3-4-Dihydroxyphenylacetate + NAD+ in the cytosol. FLAVO2, encoded by ABAYE3078.
- 4-Hydroxyphenylacetate + H+ + NADH + O2 <-> 3-4-Dihydroxyphenylacetate + H2O + NAD+ in the cytosol. 4 hydroxyphenylacetate 3 monooxygenase nadh (EC 1.14.14.9), encoded by ABAYE3078.
- O2 + Tyramine <-> 4-Hydroxyphenylacetate + Hydrogen peroxide + Ammonium in the cytosol. CAOPT2, encoded by tynA [ABAYE1710].
- N-methyltyraminium + S-Adenosyl-L-methionine <-> Hordenine + S-Adenosyl-L-homocysteine in the cytosol. OMP, encoded by ABAYE0624 or ABAYE2481 or ABAYE2566 or ABAYE2771 or ABAYE2871.
- Glycine + 4 Hydroxyphenylacetyl CoA C29H42N7O18P3S <-> CoA + 4-Hydroxyphenylacetylglycine in the cytosol. BKCT, encoded by ABAYE0497 or ABAYE0625 or ABAYE1513 or ABAYE1675 or ABAYE1715 or ABAYE2153 or ABAYE2367 or ABAYE2457 or ABAYE2483 or ABAYE3572 or ABAYE3588 or ABAYE3697.

Genes: ABAYE1465, ABAYE0067, ABAYE0763, ABAYE1463, ABAYE1522, ABAYE1861, p2ABAYE0004, p3ABAYE0020, p3ABAYE0024, ABAYE3078, ABAYE3130, ABAYE3795, ABAYE0951, ABAYE0068, ABAYE0064, ABAYE0129, ABAYE0435, ABAYE2606, ABAYE2614, tynA, ABAYE0624, ABAYE2481, ABAYE2566, ABAYE2771, ABAYE2871, ABAYE0497, ABAYE0625, ABAYE1513, ABAYE1675, ABAYE1715, ABAYE2153, ABAYE2367, ABAYE2457, ABAYE2483, ABAYE3572, ABAYE3588, ABAYE3697, ABAYE1027

Subsystem: Tyrosine metabolism